AGORA2 Escherichia coli LCT EC52: Starch and sucrose metabolism
Organism: Escherichia coli LCT EC52
26 reactions and 28 genes.

reaction | equation | compartment | EC | gene rule | PMID
Amylomaltase (maltotriose) | Maltose + maltotriose → D-glucose + Maltotetraose | cytosol | 2.4.1.25 | D833_RS0107865 | -
D Glucose 1 phosphate D glucose 1 phosphate 6 phosphotransferase | 2 D-Glucose 1-phosphate + H+ ⇌ Alpha-D-Glucose 1,6-bisphosphate + D-glucose | cytosol | - | WP_001297976.1 | -
beta-glucosidase (methyl-alpha-D-glucoside) | H2O + alpha-Methyl-D-glucoside ⇌ D-glucose + methanol | cytosol | 3.2.1.21 | WP_000871498.1 | -
beta-glucosidase | H2O + beta-Methylglucoside ⇌ D-glucose + methanol | cytosol | 3.2.1.21 | WP_000871498.1 | -
Maltose phosphorylase | Maltose + phosphate ⇌ beta D-Glucose 1-phosphate + D-glucose | cytosol | 2.4.1.8 | D833_RS0121225 and D833_RS0121225 | -
alpha,alpha-Trehalose:orthophosphate beta-D-glucosyltransferase | phosphate + Trehalose ⇌ beta D-Glucose 1-phosphate + D-glucose | cytosol | 2.4.1.64 | D833_RS0121225 and D833_RS0121225 | -
Sucrose:sucrose 1F-beta-D-fructosyltransferase | 2 Sucrose ⇌ 1F-beta-D-Fructosylsucrose + D-glucose | cytosol | - | WP_001304764.1 or D833_RS0116240 | -
Amylomaltase (maltotetraose) | Maltose + Maltotetraose → D-glucose + maltopentaose | cytosol | 2.4.1.25 | D833_RS0107865 | -
Amylomaltase (maltopentaose) | Maltose + maltopentaose → D-glucose + Maltohexaose | cytosol | 2.4.1.25 | D833_RS0107865 | -
Amylomaltase (maltohexaose) | Maltose + Maltohexaose → D-glucose + maltoheptaose | cytosol | 2.4.1.25 | D833_RS0107865 | -
Maltodextrin phosphorylase (maltoheptaose) | maltoheptaose + phosphate ⇌ D-Glucose 1-phosphate + Maltohexaose | cytosol | 2.4.1.1 | WP_000081882.1 or D833_RS0107870 | -
3 phospho D glyceroyl phosphate alpha D glucose 1 phosphate 6 phosphotransferase | 3-Phospho-D-glyceroyl phosphate + D-Glucose 1-phosphate → 3-Phospho-D-glycerate + Alpha-D-Glucose 1,6-bisphosphate | cytosol | - | D833_RS0110600 | -
Maltodextrin phosphorylase (maltopentaose) | maltopentaose + phosphate ⇌ D-Glucose 1-phosphate + Maltotetraose | cytosol | 2.4.1.1 | D833_RS0107870 or WP_000081882.1 | -
Maltodextrin phosphorylase (maltohexaose) | Maltohexaose + phosphate ⇌ D-Glucose 1-phosphate + maltopentaose | cytosol | 2.4.1.1 | WP_000081882.1 or D833_RS0107870 | -
1,4-beta-D-Glucan glucohydrolase | cellobiose + H2O → 2 D-glucose | cytosol | 3.2.1.21 | WP_000871498.1 | -
beta-glucoside kinase, cellobiose kinase | ATP + cellobiose → 6-Phospho-beta-D-glucosyl-(1,4)-D-glucose + ADP + H+ | cytosol | - | D833_RS0117505 or WP_001116601.1 | -
glycogen synthase (ADPGlc) | ADP alpha-D-glucoside(2-) → ADP + Glycogen + H+ | cytosol | 2.4.1.21 | D833_RS0107970 | -
glycogen phosphorylase | Glycogen + phosphate → D-Glucose 1-phosphate | cytosol | - | (WP_000081882.1 or D833_RS0107870) or (D833_RS0107965 or WP_000993444.1) | -
Alpha-Glucosidase | H2O + Maltose → 2 D-glucose | cytosol | 3.2.1.20 | WP_000695438.1 or D833_RS0113845 | -
maltose-6-phosphate hydrolase | H2O + Maltose 6-phosphate → D-Glucose 6-phosphate + D-glucose | cytosol | 3.2.1.122 | - | -
alpha,alpha-trehalose-phosphate synthase (UDP-forming) | D-Glucose 6-phosphate + UDPglucose → H+ + alpha,alpha-Trehalose 6-phosphate + UDP | cytosol | 2.4.1.15 | D833_RS0118525 | -
trehalose-6-phosphate hydrolase | H2O + alpha,alpha-Trehalose 6-phosphate → D-Glucose 6-phosphate + D-glucose | cytosol | 3.2.1.93 | D833_RS0112420 | -
trehalose-phosphatase | H2O + alpha,alpha-Trehalose 6-phosphate → phosphate + Trehalose | cytosol | 3.1.3.12 | D833_RS0118520 | -
Alpha, Alpha-Trehalase | H2O + Trehalose → 2 D-glucose | cytosol | 3.2.1.28 | (WP_000934214.1 or D833_RS0121845 or WP_000841742.1) or D833_RS0108455 or (D833_RS0119925 or WP_000945903.1) | -
maltose O-acetyltransferase | Acetyl-CoA + Maltose ⇌ Acetyl-maltose + CoA | cytosol | 2.3.1.79 | D833_RS0114125 or WP_000102539.1 | -
UDPglucose Pyrophosphohydrolase | H2O + UDPglucose → D-Glucose 1-phosphate + 2 H+ + UMP | cytosol | 3.6.1.45, 3.6.1.8, 3.6.1.9 | D833_RS0114230 | -

Genes: D833_RS0107865, WP_000871498.1, D833_RS0117505, WP_001116601.1, D833_RS0110600, WP_001297976.1, WP_000081882.1, D833_RS0107870, D833_RS0107965, WP_000993444.1, D833_RS0107970, WP_000695438.1, D833_RS0113845, D833_RS0114125, WP_000102539.1, D833_RS0121225, WP_001304764.1, D833_RS0116240, D833_RS0112420, D833_RS0118520, D833_RS0118525, WP_000934214.1, D833_RS0121845, WP_000841742.1, D833_RS0108455, D833_RS0119925, WP_000945903.1, D833_RS0114230